One subsystem of AGORA2 Micrococcus luteus SK58, a genome-scale metabolic model of Micrococcus luteus SK58, version 2.01: 9 reactions and 13 genes.
Reactions are grouped by the subsystem they have in other AGORA2 strains.

reaction | equation | compartment | EC | gene rule | PMID
Carbamoyl-Phosphate Synthase (Glutamine-Hydrolysing) | 2 ATP + L-glutamine + H2O + Bicarbonate → 2 ADP + Carbamoyl phosphate + L-glutamate + 2 H+ + phosphate | cytoplasm | 6.3.5.5 | 596312.3.1574_1.peg or 596312.3.1575_4.peg | -
aspartate carbamoyltransferase | L-aspartate + Carbamoyl phosphate → N-Carbamoyl-L-aspartate + H+ + phosphate | cytoplasm | 2.1.3.2 | 596312.3.1578_5.peg | -
Dihydroorotase | (S)-dihydroorotate + H2O ⇌ N-Carbamoyl-L-aspartate + H+ | cytoplasm | 3.5.2.3 | 596312.3.1577_6.peg | -
CTP Synthase (Glutamine) | ATP + L-glutamine + H2O + UTP → ADP + CTP + L-glutamate + 2 H+ + phosphate | cytoplasm | 6.3.4.2 | 596312.3.1052_19.peg | -
dihydoorotic acid dehydrogenase (quinone8) | (S)-dihydroorotate + Ubiquinone-8 → Orotate + Ubiquinol-8 | cytoplasm | 1.3.5.2 | 596312.3.458_7.peg or 596312.3.459_7.peg | -
Orotidine-5-phosphate pyrophosphate phosphoribosyltransferase | Orotate + 5-Phospho-alpha-D-ribose 1-diphosphate → Orotidine 5-phosphate + Diphosphate | cytoplasm | 2.4.2.10 | 596312.3.1141_13.peg | -
Orotidine-5-Phosphate Decarboxylase | H+ + Orotidine 5-phosphate → CO2 + UMP | cytoplasm | 4.1.1.23 | 596312.3.1573_14.peg | -
dihydroorotic acid (menaquinone-8) | (S)-dihydroorotate + Menaquinone 8 → Menaquinol 8 + Orotate | cytoplasm | 1.3.5.2 | 596312.3.458_7.peg or 596312.3.459_7.peg | -
yUMP synthetase | alpha-D-Ribose 5-phosphate + uracil ⇌ H2O + Pseudouridine 5-phosphate | cytoplasm | 4.2.1.70 | (HMPREF0569_RS09860 and HMPREF0569_RS03885) or unknown genes and HMPREF0569_RS09615 and unknown gene and HMPREF0569_RS07565 and unknown gene) | -

Genes: 596312.3.1578_5.peg, 596312.3.1574_1.peg, 596312.3.1575_4.peg, 596312.3.1052_19.peg, 596312.3.458_7.peg, 596312.3.459_7.peg, 596312.3.1577_6.peg, 596312.3.1573_14.peg, 596312.3.1141_13.peg, HMPREF0569_RS09860, HMPREF0569_RS03885, HMPREF0569_RS09615, HMPREF0569_RS07565

Subsystem: Pyrimidine synthesis